Valine, leucine and isoleucine biosynthesis in Clostridium cellulolyticum (strain ATCC 35319 / DSM 5812 / JCM 6584 / H10)
Subsystem of Path2Models BMID000000140414, a genome-scale metabolic model of Clostridium cellulolyticum (strain ATCC 35319 / DSM 5812 / JCM 6584 / H10). It holds 24 reactions and 20 genes.
The model assigns no subsystems; reactions are grouped by the KEGG pathway of their KEGG reaction, so a group may be only a fragment of its pathway. Arrows are two-way because the pipeline did not curate directions.

- H2O + citraconate(2-) <=> D-erythro-3-methylmalate(2-) in the intracellular. R03898 (EC 4.2.1.35), encoded by Ccel_0126 or Ccel_0127. KEGG R03898.
- NADH(2-) + CO(2) + 2-oxobutanoate <=> D-erythro-3-methylmalate(2-) + NAD(+) in the intracellular. (2R,3S)-3-methylmalate:NAD+ oxidoreductase (EC 1.1.1.85, 1.1.1.n5), encoded by Ccel_0128. KEGG R00994.
- H(+) + NADH(2-) + (2S)-2-isopropyl-3-oxosuccinate(2-) <=> NAD(+) + (2R,3S)-3-isopropylmalate(2-) in the intracellular. 3-Isopropylmalate:NAD+ oxidoreductase (EC 1.1.1.85), encoded by Ccel_0128. KEGG R04426.
- (2R,3S)-3-isopropylmalate(2-) <=> 2-isopropylmaleate(2-) + H2O in the intracellular. 3-Isopropylmalate hydro-lyase (EC 4.2.1.33), encoded by Ccel_0126 or Ccel_0127 or MetaCyc_GJET_129_MONOMER or MetaCyc_GJET_130_MONOMER or MetaCyc_GJET_1658_MONOMER. KEGG R04001.
- (2S)-2-isopropylmalate(2-) <=> 2-isopropylmaleate(2-) + H2O in the intracellular. 2-Isopropylmalate hydro-lyase (EC 4.2.1.33), encoded by Ccel_0126 or Ccel_0127 or MetaCyc_GJET_129_MONOMER or MetaCyc_GJET_130_MONOMER or MetaCyc_GJET_1658_MONOMER. KEGG R03968.
- H(+) + NADH(2-) + NH4(+) + 4-methyl-2-oxopentanoate <=> L-leucine zwitterion + H2O + NAD(+) in the intracellular. L-leucine:NAD+ oxidoreductase (deaminating) (EC 1.4.1.9), encoded by Ccel_1802 or Ccel_1877. KEGG R01088.
- 4-methyl-2-oxopentanoate + L-glutamate <=> L-leucine zwitterion + 2-oxoglutarate in the intracellular. L-Leucine:2-oxoglutarate aminotransferase (EC 2.6.1.42, 2.6.1.6, 2.6.1.67), encoded by Ccel_1802 or Ccel_1877 or MetaCyc_GJET_1922_MONOMER. KEGG R01090.
- 3-methyl-2-oxobutanoate + L-glutamate <=> L-valine zwitterion + 2-oxoglutarate in the intracellular. L-Valine:2-oxoglutarate aminotransferase (EC 2.6.1.42, 2.6.1.6), encoded by Ccel_1802 or Ccel_1877 or MetaCyc_GJET_1922_MONOMER. KEGG R01214.
- 2-oxoglutarate + L-isoleucine zwitterion <=> (S)-3-methyl-2-oxovalerate + L-glutamate in the intracellular. L-Isoleucine:2-oxoglutarate aminotransferase (EC 2.6.1.42, 2.6.1.67), encoded by Ccel_1802 or Ccel_1877 or MetaCyc_GJET_1922_MONOMER. KEGG R02199.
- H2O + (S)-3-methyl-2-oxovalerate <=> (2R,3R)-2,3-dihydroxy-3-methylpentanoate in the intracellular. (R)-2,3-Dihydroxy-3-methylpentanoate hydro-lyase (EC 4.2.1.9), encoded by Ccel_0302 or Ccel_1264 or MetaCyc_GJET_308_MONOMER. KEGG R05070.
- H(+) + (R)-3-hydroxy-3-methyl-2-oxopentanoate + NADPH <=> (2R,3R)-2,3-dihydroxy-3-methylpentanoate + NADP(+) in the intracellular. (R)-2,3-Dihydroxy-3-methylpentanoate:NADP+ oxidoreductase (isomerizing) (EC 1.1.1.86), encoded by Ccel_3435. KEGG R05068.
- H(+) + 3-hydroxy-3-methyl-2-oxobutanoate + NADPH <=> NADP(+) + 2,3-dihydroxy-3-methylbutanoate in the intracellular. (R)-2,3-Dihydroxy-3-methylbutanoate:NADP+ oxidoreductase (isomerizing) (EC 1.1.1.86), encoded by Ccel_3435. KEGG R04440.
- 2,3-dihydroxy-3-methylbutanoate <=> H2O + 3-methyl-2-oxobutanoate in the intracellular. 2,3-Dihydroxy-3-methylbutanoate hydro-lyase (EC 4.2.1.9), encoded by Ccel_0302 or Ccel_1264 or MetaCyc_GJET_308_MONOMER. KEGG R01209, R04441.
- H2O + acetyl-CoA(4-) + 3-methyl-2-oxobutanoate <=> H(+) + CoA + (2S)-2-isopropylmalate(2-) in the intracellular. acetyl-CoA:3-methyl-2-oxobutanoate C-acetyltransferase (thioester-hydrolysing, carboxymethyl-forming) (EC 2.3.3.13, 4.1.3.12), encoded by Ccel_3433 or Ccel_3434 or MetaCyc_GJET_3509_MONOMER. KEGG R01213.
- 3-methyl-2-oxobutanoate + L-alanine zwitterion <=> L-valine zwitterion + pyruvate in the intracellular. L-Valine:pyruvate aminotransferase (EC 2.6.1.66), encoded by Ccel_1802 or Ccel_1877. KEGG R01215.
- H(+) + 2-oxobutanoate + pyruvate <=> (S)-2-hydroxy-2-ethyl-3-oxobutanoate + CO(2) in the intracellular. pyruvate:2-oxobutanoate acetaldehydetransferase (decarboxylating) (EC 2.2.1.6, 4.1.3.18), encoded by Ccel_0303 or Ccel_3436 or Ccel_3437 or MetaCyc_GJET_3511_MONOMER. KEGG R08648.
- (S)-2-hydroxy-2-ethyl-3-oxobutanoate <=> (R)-3-hydroxy-3-methyl-2-oxopentanoate in the intracellular. (S)-2-Aceto-2-hydroxybutanoate:NADP+ oxidoreductase (isomerizing) (EC 1.1.1.86, 5.4.99.3), encoded by Ccel_3435. KEGG R05069.
- H(+) + 2 pyruvate <=> CO(2) + 2-acetyllactate in the intracellular. pyruvate:pyruvate acetaldehydetransferase (decarboxylating) (EC 2.2.1.6, 4.1.3.18), encoded by Ccel_0303 or Ccel_3436 or Ccel_3437 or MetaCyc_GJET_3511_MONOMER. KEGG R00006, R00226.
- 3-hydroxy-3-methyl-2-oxobutanoate <=> 2-acetyllactate in the intracellular. 2-Acetolactate methylmutase (EC 1.1.1.86, 5.4.99.3), encoded by Ccel_3435. KEGG R03052, R05071.
- H(+) + (2S)-2-isopropyl-3-oxosuccinate(2-) <=> CO(2) + 4-methyl-2-oxopentanoate in the intracellular. R01652 (EC 1.1.1.85), encoded by Ccel_0128. KEGG R01652.
- H(+) + NADH(2-) + NH4(+) + 3-methyl-2-oxobutanoate <=> L-valine zwitterion + H2O + NAD(+) in the intracellular. L-Valine:NAD+ oxidoreductase(deaminating) (EC 1.4.1.23, 1.4.1.9), encoded by Ccel_1802 or Ccel_1877. KEGG R01434.
- H2O + L-isoleucine zwitterion + NAD(+) <=> H(+) + NADH(2-) + NH4(+) + (S)-3-methyl-2-oxovalerate in the intracellular. L-Isoleucine:NAD+ oxidoreductase(deaminating) (EC 1.4.1.9), encoded by Ccel_1802 or Ccel_1877. KEGG R02196.
- NH4(+) + 2-oxobutanoate <=> L-threonine zwitterion in the intracellular. L-threonine ammonia-lyase (2-oxobutanoate-forming) (EC 4.3.1.19), no gene assigned. KEGG R00996.
- H2O + citraconate(2-) <=> D-citramalate(2-) in the intracellular. (R)-2-Methylmalate hydro-lyase (EC 4.2.1.35), encoded by Ccel_0126 or Ccel_0127. KEGG R03896.

Genes: Ccel_1802, Ccel_1877, MetaCyc_GJET_1922_MONOMER, Ccel_0126, Ccel_0127, Ccel_0128, Ccel_3435, MetaCyc_GJET_129_MONOMER, MetaCyc_GJET_130_MONOMER, MetaCyc_GJET_1658_MONOMER, Ccel_3433, Ccel_3434, MetaCyc_GJET_3509_MONOMER, Ccel_0302, Ccel_1264, MetaCyc_GJET_308_MONOMER, Ccel_0303, Ccel_3436, Ccel_3437, MetaCyc_GJET_3511_MONOMER